Achromobacter xylosoxidans GCA_001559195.2 (cristalzucsd/Achromobacter_xylosoxidans): Alternate Carbon Metabolism
Organism: Achromobacter xylosoxidans
170 reactions and 150 genes.
The model file names no subsystems; reactions are grouped by the subsystem or pathway that their identifiers have in BiGG, VMH, KEGG or MetaCyc, so a group may be only a fragment of its pathway.

reaction | equation | compartment | EC | gene rule | PMID
Phosphopentomutase | Alpha-D-Ribose 1-phosphate <=> Alpha-D-Ribose 5-phosphate | cytoplasm | 5.4.2.7, 5.4.2.2 | G_AUZ18600__46__1 or G_AUZ18938__46__1 | -
Ribose 5-phosphate phosphatase | Alpha-D-Ribose 5-phosphate + H2O => D-Ribose + Phosphate | cytoplasm | - | G_AMH04077__46__1 | -
Ribokinase | D-Ribose + ATP => Alpha-D-Ribose 5-phosphate + H+ + ADP | cytoplasm | 2.7.1.15 | G_AMH06060__46__1 | -
Arabinose-5-phosphate isomerase | D-Ribulose 5-phosphate <=> D-Arabinose 5-phosphate | cytoplasm | 5.3.1.13 | G_AUZ19065__46__1 | -
Aldehyde dehydrogenase (acetaldehyde, NADP) | Nicotinamide adenine dinucleotide phosphate + H2O + Acetaldehyde => Acetate + 2 H+ + Nicotinamide adenine dinucleotide phosphate - reduced | cytoplasm | 1.2.1.4, 1.2.1.-, 1.2.1.5 | G_AUZ18533__46__1 or G_AMH05791__46__1 or G_AMH05080__46__1 or G_AMH07069__46__2 or G_AUZ19152__46__1 | -
L-rhamnose isomerase | L-Rhamnose <=> L-Rhamnulose | cytoplasm | 5.3.1.14 | - | -
Rhamnulokinase | ATP + L-Rhamnulose => H+ + ADP + L-Rhamnulose 1-phosphate | cytoplasm | 2.7.1.5 | - | -
Rhamnulose-1-phosphate aldolase | L-Rhamnulose 1-phosphate <=> Dihydroxyacetone phosphate + L-Lactaldehyde | cytoplasm | 4.1.2.19 | G_AMH04453__46__1 | -
Tagatose-bisphosphate aldolase | D-Tagatose 1,6-biphosphate <=> Dihydroxyacetone phosphate + Glyceraldehyde 3-phosphate | cytoplasm | 4.1.2.40 | G_AMH04848__46__1 | -
Glycerol-3-phosphate dehydrogenase (NADP) | Glycerol 3-phosphate + Nicotinamide adenine dinucleotide phosphate <=> Dihydroxyacetone phosphate + H+ + Nicotinamide adenine dinucleotide phosphate - reduced | cytoplasm | 1.1.1.94 | G_AMH05329__46__1 | -
Alkaline phosphatase | Dihydroxyacetone phosphate + H2O => Phosphate + Dihydroxyacetone | cytoplasm | 3.1.3.2, 3.1.3.1 | G_AUZ18620__46__1 | -
Dihydroxyacetone phosphotransferase | Phosphoenolpyruvate + Dihydroxyacetone => Dihydroxyacetone phosphate + Pyruvate | cytoplasm | 2.7.1.121 | G_AMH06681__46__2 | -
L-fuculose 1-phosphate aldolase | L-Fuculose 1-phosphate <=> Dihydroxyacetone phosphate + L-Lactaldehyde | cytoplasm | 4.1.2.17 | G_AMH05313__46__1 | -
Lacaldehyde reductase (S-propane-1,2-diol forming) | H+ + L-Lactaldehyde + Nicotinamide adenine dinucleotide - reduced <=> Nicotinamide adenine dinucleotide + (S)-Propane-1,2-diol | cytoplasm | 1.1.1.77 | G_AUZ19152__46__1 | -
Lactaldehyde dehydrogenase | Nicotinamide adenine dinucleotide + L-Lactaldehyde + H2O => 2 H+ + L-Lactate + Nicotinamide adenine dinucleotide - reduced | cytoplasm | 1.2.1.22 | G_AMH04690__46__2 or G_AUZ19309__46__1 or G_AUZ19309__46__1 or G_AUZ19309__46__1 or G_AUZ19750__46__1 or G_AMH06677__46__1 or G_AUZ18995__46__1 or G_AUZ19153__46__1 | -
2-keto-3-deoxy-L-rhamnonate aldolase | 2-dehydro-3-deoxy-L-rhamnonate <=> L-Lactaldehyde + Pyruvate | cytoplasm | - | G_AMH04381__46__1 | -
Lacaldehyde reductase (S-propane-1,2-diol forming) | H+ + L-Lactaldehyde + Nicotinamide adenine dinucleotide phosphate - reduced => Nicotinamide adenine dinucleotide phosphate + (S)-Propane-1,2-diol | cytoplasm | - | G_AMH04825__46__1 or G_AMH07052__46__1 | -
Methylisocitrate lyase | Methylisocitrate <=> Succinate + Pyruvate | cytoplasm | 4.1.3.30 | G_AMH06330__46__1 or G_AMH06330__46__1 | -
2-dehydro-3-deoxy-D-arabinonate Aldolase | 2-dehydro-3-deoxy-D-arabinonate <=> Pyruvate + Glycolaldehyde | cytoplasm | - | G_AUZ18647__46__1 | -
2-dehydro-3-deoxy-6-phosphogalactonate aldolase | 2-Dehydro-3-deoxy-D-galactonate 6-phosphate <=> Glyceraldehyde 3-phosphate + Pyruvate | cytoplasm | 4.1.2.21, 4.1.2.55 | G_AMH05218__46__1 | -
Glyceraldehyde-3-phosphate phosphatase | Glyceraldehyde 3-phosphate + H2O => D-Glyceraldehyde + Phosphate | cytoplasm | - | G_AMH04077__46__1 | -
Alcohol dehydrogenase (glycerol) | D-Glyceraldehyde + H+ + Nicotinamide adenine dinucleotide - reduced <=> Nicotinamide adenine dinucleotide + Glycerol | cytoplasm | 1.1.1.72, 1.1.1.21 | G_AMH04825__46__1 | -
Glycerol kinase | ATP + Glycerol => H+ + Glycerol 3-phosphate + ADP | cytoplasm | 2.7.1.30 | G_AMH05864__46__1 or G_AUZ18440__46__1 | -
Glycerol-3-phosphatase | Glycerol 3-phosphate + H2O => Phosphate + Glycerol | cytoplasm | 3.1.3.2, 3.1.3.21 | G_AUZ18620__46__1 | -
Glycerol dehydrogenase | Nicotinamide adenine dinucleotide + Glycerol => H+ + Dihydroxyacetone + Nicotinamide adenine dinucleotide - reduced | cytoplasm | 1.1.1.6 | G_AMH04529__46__1 | -
Propanoyl-CoA: succinate CoA-transferase | Propanoyl-CoA + Succinate => Propionate (n-C3:0) + Succinyl-CoA | cytoplasm | 2.8.3.1 | G_AMH04761__46__1 | -
Acetate-CoA ligase (ADP-forming) | ATP + Propionate (n-C3:0) + Coenzyme A => ADP + Phosphate + Propanoyl-CoA | cytoplasm | 6.2.1.13 | G_AMH06309__46__1 or G_AMH06307__46__1 | -
Phosphate acetyltransferase | Phosphate + Propanoyl-CoA => Propanoyl phosphate + Coenzyme A | cytoplasm | 2.3.1.8, 2.3.1.222 | G_AMH07236__46__1 or G_AMH04877__46__1 | -
Propionate kinase | Propanoyl phosphate + ADP <=> ATP + Propionate (n-C3:0) | cytoplasm | 2.7.2.15 | G_AMH04878__46__1 | -
Propanoyl-CoA:NADP+ 2-oxidoreductase | Propanoyl-CoA + Nicotinamide adenine dinucleotide phosphate <=> H+ + Nicotinamide adenine dinucleotide phosphate - reduced + Propenoyl-CoA | cytoplasm | 1.3.1.-, 1.3.1.84 | G_AMH04825__46__1 | -
2-methylcitrate synthase | Propanoyl-CoA + H2O + Oxaloacetate => H+ + 2-Methylcitrate + Coenzyme A | cytoplasm | 2.3.3.5 | G_AMH06329__46__1 | -
2-methylcitrate dehydratase | 2-Methylcitrate => Cis-2-Methylaconitate + H2O | cytoplasm | 4.2.1.79 | G_AUZ19700__46__1 | -
2-methylisocitrate dehydratase | Cis-2-Methylaconitate + H2O <=> Methylisocitrate | cytoplasm | 4.2.1.99 | G_AUZ19700__46__1 or G_AUZ18981__46__1 or G_AUZ18981__46__1 | -
D-mannonate hydrolyase | D-Mannonate => 2-Dehydro-3-deoxy-D-gluconate + H2O | cytoplasm | 4.2.1.8 | G_AUZ19375__46__1 | -
2-dehydro-3-deoxygluconokinase | 2-Dehydro-3-deoxy-D-gluconate + ATP => H+ + ADP + 2-Dehydro-3-deoxy-D-gluconate 6-phosphate | cytoplasm | 2.7.1.45, 2.7.1.178 | G_AMH06094__46__1 | -
Phosphomannomutase | D-Mannose 1-phosphate <=> D-Mannose 6-phosphate | cytoplasm | 5.4.2.8 | G_AUZ18600__46__1 or G_AUZ18938__46__1 | -
Mannose-6-phosphate isomerase | D-Mannose 6-phosphate <=> D-Fructose 6-phosphate | cytoplasm | 5.3.1.8 | G_AMH06702__46__1 or G_AUZ18601__46__1 | -
Sorbitol-6-phosphate dehydrogenase | Nicotinamide adenine dinucleotide + D-Sorbitol 6-phosphate <=> H+ + D-Fructose 6-phosphate + Nicotinamide adenine dinucleotide - reduced | cytoplasm | 1.1.1.140 | G_AUZ18572__46__1 | -
Allulose 6-phosphate epimerase | Allulose 6-phosphate <=> D-Fructose 6-phosphate | cytoplasm | 5.1.3.- | G_AMH05768__46__1 | -
D-fructose 6-phosphate phosphatase | H2O + D-Fructose 6-phosphate => D-Fructose + Phosphate | cytoplasm | - | G_AMH04077__46__1 | -
Xylose isomerase | D-Glucose <=> D-Fructose | cytoplasm | 5.3.1.5 | - | -
Hexokinase (D-fructose:ATP) | D-Fructose + ATP => H+ + ADP + D-Fructose 6-phosphate | cytoplasm | 2.7.1.1, 2.7.1.4 | - | -
Mannose 6-phosphate phosphatase | H2O + D-Mannose 6-phosphate => Phosphate + D-Mannose | cytoplasm | - | G_AMH04077__46__1 | -
UDPglucose 4-epimerase | UDPglucose <=> UDPgalactose | cytoplasm | 5.1.3.2 | G_AMH04559__46__1 or G_AUZ18932__46__1 or G_AMH05205__46__1 | -
Phosphoglycolate phosphatase | 2-Phosphoglycolate + H2O => Glycolate + Phosphate | cytoplasm | 3.1.3.18 | G_AMH05767__46__1 | -
Glycolate oxidase | Glycolate + 2-Demethylmenaquinone 8 => Glyoxylate + 2-Demethylmenaquinol 8 | cytoplasm | - | G_AMH06471__46__1 and G_AMH06470__46__1 and G_AUZ19805__46__1 | -
Glycolate oxidase | Glycolate + Ubiquinone-8 => Glyoxylate + Ubiquinol-8 | cytoplasm | - | G_AMH06471__46__1 and G_AMH06470__46__1 and G_AUZ19805__46__1 | -
Adenosine hydrolase | Adenosine + H2O => D-Ribose + Adenine | cytoplasm | 3.2.2.8, 3.2.2.7, 3.2.2.1 | G_AUZ19020__46__1 | -
Phosphoglucomutase | D-Glucose 1-phosphate <=> D-Glucose 6-phosphate | cytoplasm | 5.4.2.2, 5.4.2.8, 5.4.2.5 | G_AUZ18600__46__1 or G_AUZ18938__46__1 | -
Fructose-1-phosphate kinase | D-Fructose 1-phosphate + ATP => H+ + ADP + D-Fructose 1,6-bisphosphate | cytoplasm | 2.7.1.56 | - | -
Trehalose-phosphatase | H2O + Alpha,alpha'-Trehalose 6-phosphate => Phosphate + Trehalose | cytoplasm | 3.1.3.12 | G_AMH04878__46__1 | -
2,5-diketo-D-gluconate reductase | H+ + 2,5-diketo-D-gluconate + Nicotinamide adenine dinucleotide phosphate - reduced => 2-Dehydro-L-gulonate + Nicotinamide adenine dinucleotide phosphate | cytoplasm | - | G_AMH05004__46__1 or G_AMH06709__46__1 | -
2-Dehydro-L-gulonate reductase to gluconate (NADPH) | H+ + 2-Dehydro-L-gulonate + Nicotinamide adenine dinucleotide phosphate - reduced => D-Gluconate + Nicotinamide adenine dinucleotide phosphate | cytoplasm | - | G_AUZ18366__46__1 | -
Gluconokinase | ATP + D-Gluconate => H+ + ADP + 6-Phospho-D-gluconate | cytoplasm | 2.7.1.12 | - | -
Phosphogluconate phosphatase | 6-Phospho-D-gluconate + H2O => Phosphate + D-Gluconate | cytoplasm | - | G_AUZ18840__46__1 | -
5-keto-D-gluconate 5-reductase | Nicotinamide adenine dinucleotide + D-Gluconate <=> H+ + 5-Dehydro-D-gluconate + Nicotinamide adenine dinucleotide - reduced | cytoplasm | - | G_AUZ19190__46__1 or G_AMH06190__46__1 | -
5-dehydro-D-gluconate reductase | H+ + 5-Dehydro-D-gluconate + Nicotinamide adenine dinucleotide phosphate - reduced => D-Gluconate + Nicotinamide adenine dinucleotide phosphate | cytoplasm | 1.1.1.69 | G_AUZ19190__46__1 | -
L-indonate 5-dehydrogenase (NADP) | H+ + 5-Dehydro-D-gluconate + Nicotinamide adenine dinucleotide phosphate - reduced => L-Idonate + Nicotinamide adenine dinucleotide phosphate | cytoplasm | 1.1.1.264 | G_AUZ19374__46__1 | -
L-idonate 5-dehydrogenase | H+ + 5-Dehydro-D-gluconate + Nicotinamide adenine dinucleotide - reduced <=> L-Idonate + Nicotinamide adenine dinucleotide | cytoplasm | 1.1.1.264, 1.1.1.366 | G_AUZ19374__46__1 | -
2-Dehydro-L-gulonate reductase to gluconate (NADH) | H+ + 2-Dehydro-L-gulonate + Nicotinamide adenine dinucleotide - reduced => Nicotinamide adenine dinucleotide + D-Gluconate | cytoplasm | - | G_AUZ18366__46__1 | -
2-dehydro-L-gulonate reductase (NADPH) | H+ + 2-Dehydro-L-gulonate + Nicotinamide adenine dinucleotide phosphate - reduced => L-Idonate + Nicotinamide adenine dinucleotide phosphate | cytoplasm | - | G_AUZ18366__46__1 | -
2-dehydro-L-gulonate reductase (NADH) | H+ + 2-Dehydro-L-gulonate + Nicotinamide adenine dinucleotide - reduced => L-Idonate + Nicotinamide adenine dinucleotide | cytoplasm | - | G_AUZ18366__46__1 | -
L-arabinose isomerase | L-Arabinose <=> L-Ribulose | cytoplasm | 5.3.1.4, 5.3.1.5 | - | -
L-ribulokinase (L-ribulose) | ATP + L-Ribulose => H+ + ADP + L-Ribulose 5-phosphate | cytoplasm | 2.7.1.16 | - | -
L-ribulose-phosphate 4-epimerase | L-Ribulose 5-phosphate <=> D-Xylulose 5-phosphate | cytoplasm | 5.1.3.4 | G_AUZ20006__46__1 | -
L-ascorbate 6-phosphate lactonase | L-ascorbate-6-phosphate + H2O => 3-keto-L-gulonate-6-phosphate + H+ | cytoplasm | 3.1.1.- | - | -
3-keto-L-gulonate 6-phosphate decarboxylase | 3-keto-L-gulonate-6-phosphate + H+ => L-Xylulose 5-phosphate + CO2 | cytoplasm | 4.1.1.85 | - | -
L-xylulose 5-phosphate 3-epimerase | L-Xylulose 5-phosphate => L-Ribulose 5-phosphate | cytoplasm | 5.-.-.-, 5.1.3.22 | - | -
2-hydroxy-6-ketonona-2,4-dienedioic acid hydrolase | H2O + 2-Hydroxy-6-oxonona-2,4-diene-1,9-dioate => H+ + Succinate + 2-Oxopent-4-enoate | cytoplasm | 3.7.1.14 | G_AUZ19030__46__1 | -
2-oxopent-4-enoate hydratase | H2O + 2-Oxopent-4-enoate => 4-Hydroxy-2-oxopentanoate | cytoplasm | 4.2.1.80 | G_AMH07103__46__1 or G_AMH07305__46__1 | -
2-O-alpha-mannosyl-6-phosphate-D-glycerate hydrolase | 2(alpha-D-Mannosyl-6-phosphate)-D-glycerate + H2O => (R)-Glycerate + D-Mannose 6-phosphate | cytoplasm | 3.2.1.170 | G_AMH05091__46__1 | -
Tartronate semialdehyde reductase | H+ + 2-Hydroxy-3-oxopropanoate + Nicotinamide adenine dinucleotide - reduced <=> Nicotinamide adenine dinucleotide + (R)-Glycerate | cytoplasm | 1.1.1.60 | G_AMH05991__46__1 | -
N-acetylmannosamine 6-phosphate epimerase | N-Acetyl-D-mannosamine 6-phosphate <=> N-Acetyl-D-glucosamine 6-phosphate | cytoplasm | 5.1.3.9 | G_AUZ19342__46__1 | -
N-acetylglucosamine-6-phosphate deacetylase | N-Acetyl-D-glucosamine 6-phosphate + H2O => Acetate + D-Glucosamine 6-phosphate | cytoplasm | 3.5.1.25 | - | -
Glucosamine-6-phosphate deaminase | H2O + D-Glucosamine 6-phosphate => Ammonium + D-Fructose 6-phosphate | cytoplasm | 3.5.99.6 | - | -
Taurine dioxygenase | 2-Oxoglutarate + O2 + Taurine => H+ + Sulfite + Aminoacetaldehyde + Succinate + CO2 | cytoplasm | 1.14.11.17 | G_AMH05552__46__1 | -
Maltodextrin glucosidase (maltotriose) | H2O + Maltotriose => Maltose + D-Glucose | cytoplasm | 3.2.1.20 | G_AMH06023__46__1 | -
D-glucose O-acetyltransferase | Acetyl-CoA + D-Glucose <=> 6-Acetyl-D-glucose + Coenzyme A | cytoplasm | 2.3.1.79 | G_AMH06961__46__1 | -
Amylomaltase (maltopentaose) | Maltose + Maltopentaose => D-Glucose + Maltohexaose | cytoplasm | 2.4.1.25 | G_AUZ18553__46__1 | -
Maltodextrin glucosidase (maltohexaose) | Maltohexaose + H2O => D-Glucose + Maltopentaose | cytoplasm | 3.2.1.20 | G_AMH06023__46__1 | -
Maltodextrin glucosidase (maltopentaose) | Maltopentaose + H2O => D-Glucose + Maltotetraose | cytoplasm | 3.2.1.20, 3.2.1.74 | G_AMH06023__46__1 | -
Amylomaltase (maltotetraose) | Maltose + Maltotetraose => D-Glucose + Maltopentaose | cytoplasm | 2.4.1.25 | G_AUZ18553__46__1 | -
Amylomaltase (maltohexaose) | Maltose + Maltohexaose => D-Glucose + Maltoheptaose | cytoplasm | 2.4.1.25 | G_AUZ18553__46__1 | -
Maltodextrin glucosidase (maltoheptaose) | H2O + Maltoheptaose => D-Glucose + Maltohexaose | cytoplasm | 3.2.1.20 | G_AMH06023__46__1 | -
Amylomaltase (maltotriose) | Maltose + Maltotriose => D-Glucose + Maltotetraose | cytoplasm | 2.4.1.25 | G_AUZ18553__46__1 | -
Maltose O-acetyltransferase | Acetyl-CoA + Maltose <=> Acetyl-maltose + Coenzyme A | cytoplasm | 2.3.1.79 | G_AMH06961__46__1 | -
N-Acetylneuraminate lyase | N-Acetylneuraminate => N-Acetyl-D-mannosamine + Pyruvate | cytoplasm | 4.1.3.3 | G_AUZ18647__46__1 | -
Malate decarboxylating oxidoreductase (decarboxylating) | Nicotinamide adenine dinucleotide + D-Malate => Pyruvate + Nicotinamide adenine dinucleotide - reduced + CO2 | cytoplasm | 1.1.1.83 | G_AMH06600__46__1 | -
UDPgalactose pyrophosphohydrolase | H2O + UDPgalactose => Alpha-D-Galactose 1-phosphate + 2 H+ + UMP | periplasm | 3.6.1.45 | G_AUZ19273__46__1 | -
UDP-N-acetyl-D-glucosamine pyrophosphohydrolase (periplasm) | H2O + UDP-N-acetyl-D-glucosamine => 2 H+ + N-Acetyl-D-glucosamine 1-phosphate + UMP | periplasm | 3.6.1.45 | G_AUZ19273__46__1 | -
UDP-N-acetyl-D-galactosamine pyrophosphohydrolase (periplasm) | H2O + UDP-N-acetyl-D-galactosamine => 2 H+ + N-Acetyl-D-galactosamine 1-phosphate + UMP | periplasm | 3.6.1.45 | G_AUZ19273__46__1 | -
UDP-D-glucuronate pyrophosphohydrolase (periplasm) | H2O + UDP-D-glucuronate => 2 H+ + D-Glucuronate 1-phosphate + UMP | periplasm | - | G_AUZ19273__46__1 | -
Ribose 1-phosphokinase | Alpha-D-Ribose 1-phosphate + ATP => H+ + D-Ribose 1,5-bisphosphate + ADP | cytoplasm | - | - | -
3-keto-L-gulonate kinase | ATP + 3-Dehydro-L-gulonate => 3-keto-L-gulonate-6-phosphate + H+ + ADP | cytoplasm | 2.7.1.53 | G_AMH05864__46__1 | -
Allose kinase | D-Allose + ATP => H+ + ADP + D-Allose 6-phosphate | cytoplasm | 2.7.1.55 | G_AUZ19512__46__1 | -
Allose 6-phosphate isomerase | D-Allose 6-phosphate <=> Allulose 6-phosphate | cytoplasm | 5.3.1.6 | G_AMH06585__46__1 | -
Methylmalonyl-CoA decarboxylase | H+ + (S)-Methylmalonyl-CoA => Propanoyl-CoA + CO2 | cytoplasm | 4.1.1.9, 4.1.1.41 | G_AMH04725__46__2 | -
Glycerol 2-phosphate phosphatase (periplasmic) | H2O + Glycerol 2-phosphate => Glycerol + Phosphate | periplasm | 3.1.3.19 | G_AUZ19771__46__1 | -
Aldehyde dehydrogenase (propanal, NADP) | Nicotinamide adenine dinucleotide phosphate + H2O + Propanal => 2 H+ + Propionate (n-C3:0) + Nicotinamide adenine dinucleotide phosphate - reduced | cytoplasm | - | G_AUZ18533__46__1 or G_AMH05080__46__1 or G_AUZ19309__46__1 or G_AUZ19309__46__1 or G_AUZ19309__46__1 or G_AUZ19750__46__1 or G_AMH06677__46__1 or G_AMH06820__46__1 or G_AUZ18995__46__1 or G_AUZ19153__46__1 | -
2-Oxobutanoate formate lyase | 2-Oxobutanoate + Coenzyme A => Propanoyl-CoA + Formate | cytoplasm | 2.3.1.54 | - | -
Formyl-CoA Transferase | Oxalate + Formyl-CoA(4-) <=> Oxalyl-CoA + Formate | cytoplasm | 2.8.3.16 | G_AMH05800__46__1 | -
Oxalyl-CoA decarboxylase | H+ + Oxalyl-CoA => Formyl-CoA(4-) + CO2 | cytoplasm | 4.1.1.8 | G_AMH06016__46__1 | -
6-phospho-beta-glucosidase | 6-Phospho-beta-D-glucosyl-(1,4)-D-glucose + H2O => D-Glucose + D-Glucose 6-phosphate | cytoplasm | - | - | -
D(-)-tartrate dehydratase | D-tartrate => H2O + Oxaloacetate | cytoplasm | 4.2.1.81 | G_AUZ19524__46__1 | -
L-galactonate oxidoreductase | Nicotinamide adenine dinucleotide + L-Galactonate => H+ + D-Tagaturonate + Nicotinamide adenine dinucleotide - reduced | cytoplasm | 1.1.1. | G_AMH04825__46__1 or G_AUZ19374__46__1 or G_AMH07052__46__1 | -
L-xylulokinase | ATP + L-Xylulose => H+ + L-Xylulose 5-phosphate + ADP | cytoplasm | 2.7.1.53 | G_AMH05864__46__1 | -
3,5-cyclic-nucleotide phosphodiesterase | Cyclic diguanosine monophosphate + H2O => H+ + 5-Phosphoguanylyl(3->5)guanosine | cytoplasm | - | G_AUZ18966__46__1 or G_AMH06772__46__1 or G_AMH04971__46__1 or G_AUZ19403__46__1 | -
Aldehyde dehydrogenase (phenylacetaldehyde, NAD) | Nicotinamide adenine dinucleotide + Phenylacetaldehyde + H2O <=> 2 H+ + Phenylacetic acid + Nicotinamide adenine dinucleotide - reduced | cytoplasm | 1.2.1.5, 1.2.1.39 | G_AMH07518__46__2 | -
Phenylacetate-CoA ligase | Phenylacetic acid + ATP + Coenzyme A => Phenylacetyl-CoA + Diphosphate + AMP | cytoplasm | 6.2.1.30 | G_AUZ19753__46__1 | -
Ring 1,2-phenylacetyl-CoA epoxidase (NADPH) | H+ + Phenylacetyl-CoA + O2 + Nicotinamide adenine dinucleotide phosphate - reduced => Nicotinamide adenine dinucleotide phosphate + H2O + Ring 1,2-epoxyphenylacetyl-CoA | cytoplasm | - | G_AMH06396__46__1 | -
Ring 1,2-epoxyphenylacetyl-CoA isomerase (oxepin-CoA forming) | Ring 1,2-epoxyphenylacetyl-CoA <=> 2-oxepin-2(3H)-ylideneacetyl-CoA | cytoplasm | - | G_AUZ19751__46__1 | -
Oxepin-CoA hydrolase/ 3-oxo-5,6-dehydrosuberyl-CoA semialdehyde dehydrogenase (NADP+) | Nicotinamide adenine dinucleotide phosphate + 2 H2O + 2-oxepin-2(3H)-ylideneacetyl-CoA => 2 H+ + 3-oxo-5,6-dehydrosuberyl-CoA + Nicotinamide adenine dinucleotide phosphate - reduced | cytoplasm | - | G_AMH04557__46__1 | -
3-oxo-5,6-dehydrosuberyl-CoA thiolase | 3-oxo-5,6-dehydrosuberyl-CoA + Coenzyme A => Acetyl-CoA + 2,3-dehydroadipyl-CoA | cytoplasm | 2.3.1.223 | G_AUZ19751__46__1 and G_AMH04363__46__1 | -
2,3-dehydroadipyl-CoA hydratase | H2O + 2,3-dehydroadipyl-CoA <=> (3S)-3-Hydroxyadipyl-CoA | cytoplasm | 4.2.1.17 | G_AMH05798__46__1 or G_AMH05799__46__1 or G_AMH05879__46__1 or G_AMH06049__46__1 or G_AUZ19529__46__1 or G_AMH06777__46__1 or G_AUZ18317__46__1 or G_AUZ18423__46__1 or G_AMH04571__46__1 or G_AMH04578__46__1 or G_AMH04821__46__1 | -
3-hydroxyadipyl-CoA dehydrogenase (NAD+) | Nicotinamide adenine dinucleotide + (3S)-3-Hydroxyadipyl-CoA <=> H+ + 3-Oxoadipyl-CoA + Nicotinamide adenine dinucleotide - reduced | cytoplasm | 1.1.1.35, 1.1.1.157 | G_AUZ18571__46__1 or G_AMH05270__46__1 or G_AMH05801__46__1 or G_AMH07541__46__1 or G_AUZ18611__46__1 or G_AMH04757__46__1 | -
Acetyl-CoA:acetoacetyl-CoA transferase | Acetyl-CoA + Acetoacetate => Acetate + Acetoacetyl-CoA | cytoplasm | 2.8.3.9, 2.8.3.8 | G_AMH06315__46__1 and G_AMH06316__46__1 | -
Acetyl-CoA:butyrate-CoA transferase | Acetyl-CoA + Butyrate (n-C4:0) => Acetate + Butanoyl-CoA | cytoplasm | 2.8.3.8 | G_AMH06315__46__1 and G_AMH06316__46__1 | -
Acetyl-CoA:hexanoate-CoA transferase | Acetyl-CoA + Hexanoate (n-C6:0) => Acetate + Hexanoyl-CoA (n-C6:0CoA) | cytoplasm | 2.8.3.8 | G_AMH06315__46__1 and G_AMH06316__46__1 | -
Phenylacetyl-CoA thioesterase | Phenylacetyl-CoA + H2O => H+ + Phenylacetic acid + Coenzyme A | cytoplasm | - | G_AUZ19752__46__1 | -
D-xylonate dehydratase | D-Xylonate <=> H2O + 2-dehydro-3-deoxy-D-arabinonate | cytoplasm | - | G_AMH05997__46__1 | -
1-O-Methyl-Beta-D-glucuronidase | 1-O-methyl-Beta-D-glucuronate + H2O => D-Glucuronate + Methanol | cytoplasm | - | - | -
Glucuronate isomerase (D-glucuronate) | D-Glucuronate <=> D-Fructuronate | cytoplasm | 5.3.1.12 | - | -
Mannonate oxidoreductase | Nicotinamide adenine dinucleotide + D-Mannonate <=> H+ + D-Fructuronate + Nicotinamide adenine dinucleotide - reduced | cytoplasm | 1.1.1.57 | G_AUZ19376__46__1 or G_AUZ18917__46__1 | -
Myo-Inositol:oxygen oxidoreductase | O2 + Myo-Inositol <=> H+ + D-Glucuronate + H2O | cytoplasm | 1.13.99.1 | - | -
Glycerol-2-phosphate phosphatase | Glycerol 2-phosphate + H2O => Phosphate + Glycerol | cytoplasm | 3.1.3.19 | G_AMH04611__46__1 | -
7-?-hydroxysteroid dehydrogenase | Nicotinamide adenine dinucleotide + Cholate c => H+ + 3?,12?-dihydroxy-7-oxo-5?-cholan-24-oate + Nicotinamide adenine dinucleotide - reduced | cytoplasm | - | G_AUZ19019__46__1 | -
Phenylhydantoinase | Phenylhydantoin + H2O => Phenylureidoacetic acid | cytoplasm | - | G_AUZ18975__46__1 | -
Chito-oligosaccharide mono-deacetylase | Diacetylchitobiose-6-phosphate + H2O => Acetate + N-monoacetylchitobiose 6'-phosphate | cytoplasm | - | G_AMH06341__46__1 | -
NADPH-dependent curcumin reductase | H+ + Curcumin + Nicotinamide adenine dinucleotide phosphate - reduced => Nicotinamide adenine dinucleotide phosphate + Dihydrocurcumin | cytoplasm | - | G_AMH06951__46__1 | -
NADPH-dependent dihydrocurcumin reductase | H+ + Nicotinamide adenine dinucleotide phosphate - reduced + Dihydrocurcumin => Nicotinamide adenine dinucleotide phosphate + Tetrahydrocurcumin | cytoplasm | - | G_AMH06951__46__1 | -
3-Hydroxypropanal Dehydrogenase | Nicotinamide adenine dinucleotide + 3-Hydroxypropanal + H2O => 2 H+ + Nicotinamide adenine dinucleotide - reduced + 3-Hydroxypropanoate | cytoplasm | - | G_AMH06677__46__1 | -
3-Methylbutanoyl-CoA:(acceptor) 2,3-oxidoreductase | Flavin adenine dinucleotide oxidized + Isovaleryl-CoA => Flavin adenine dinucleotide reduced + 3-Methylbut-2-enoyl-CoA | cytoplasm | 1.3.8.4, 1.3.8.7, 1.3.99.10 | G_AMH05644__46__1 | -
2-hydroxy-6-ketononotrienedioate hydrolase | H2O + 2-hydroxy-6-ketononatrienedioate => H+ + Fumarate + 2-Oxopent-4-enoate | cytoplasm | 3.7.1.14 | - | -
2-hydroxyethyldisulfide reductase | 2 Reduced glutathione + 2-hydroxyethyldisulfide => 2 Mercaptoethanol + Oxidized glutathione | cytoplasm | - | G_AUZ20084__46__1 | -
?-D-ribose 1-methylphosphonate 5-triphosphate synthase | Methylphosphonic acid + ATP => ?-D-ribose-1-methylphosphonate-5-triphosphate + Adenine | cytoplasm | - | G_AUZ18757__46__1 | -
RPnTP hydrolase | ?-D-ribose-1-methylphosphonate-5-triphosphate + H2O => H+ + ?-D-ribose-1-methylphosphonate 5-phosphate + Diphosphate | cytoplasm | - | G_AMH04850__46__1 | -
Carbon-phosphorous lyase | ?-D-ribose-1-methylphosphonate 5-phosphate => 5-phospho-?-D-ribose 1,2-cyclic phosphate + Methane | cytoplasm | - | G_AMH04853__46__1 | -
3-phosphohydroxypyruvate phosphatase | H2O + 3-Phosphohydroxypyruvate => Phosphate + Hydroxypyruvate | cytoplasm | - | G_AMH06394__46__1 | -
Hydroxypyruvate reductase (NADPH) | H+ + Hydroxypyruvate + Nicotinamide adenine dinucleotide phosphate - reduced => Nicotinamide adenine dinucleotide phosphate + (R)-Glycerate | cytoplasm | 1.1.1.79, 1.1.1.81 | G_AUZ19180__46__1 or G_AMH05771__46__1 or G_AMH05821__46__1 or G_AMH05830__46__1 or G_AMH05988__46__1 or G_AUZ20479__46__1 or G_AUZ18366__46__1 or G_AUZ18472__46__1 | -
Hydroxypyruvate reductase (NADH) | H+ + Hydroxypyruvate + Nicotinamide adenine dinucleotide - reduced => Nicotinamide adenine dinucleotide + (R)-Glycerate | cytoplasm | 1.1.1.26, 1.1.1.29, 1.1.1.81 | G_AUZ19180__46__1 or G_AMH05771__46__1 or G_AMH05821__46__1 or G_AMH05830__46__1 or G_AMH05988__46__1 or G_AUZ20479__46__1 or G_AUZ18366__46__1 or G_AUZ18472__46__1 | -
Hydroxypyruvate isomerase | Hydroxypyruvate <=> 2-Hydroxy-3-oxopropanoate | cytoplasm | 5.3.1.22 | G_AMH05304__46__1 or G_AMH05304__46__1 | -
2-hydroxycyclohepta-1,4,6-triene-1-carboxyl-CoA thioesterase | 2-hydroxycyclohepta-1,4,6-triene-1-carboxyl-CoA + H2O => 2-hydroxycyclohepta-1,4,6-triene-1-carboxylate + Coenzyme A | cytoplasm | - | G_AMH06324__46__1 | -
3-hydroxycinnamate hydroxylase | H+ + O2 + 3-hydroxycinnamic acid + Nicotinamide adenine dinucleotide - reduced => 2,3-dihydroxicinnamic acid + Nicotinamide adenine dinucleotide + H2O | cytoplasm | 1.14.13.127 | G_AMH06037__46__1 | -
3-(3-hydroxy-phenyl)propionate hydroxylase | H+ + O2 + 3-(3-hydroxy-phenyl)propionate + Nicotinamide adenine dinucleotide - reduced => 3-(2,3-Dihydroxyphenyl)propanoate + Nicotinamide adenine dinucleotide + H2O | cytoplasm | 1.14.13.127 | G_AMH06037__46__1 | -
1,3-propanediol dehydrogenase | H+ + 3-Hydroxypropanal + Nicotinamide adenine dinucleotide phosphate - reduced <=> 1,3-Propanediol + Nicotinamide adenine dinucleotide phosphate | cytoplasm | - | G_AUZ18625__46__1 or G_AMH04696__46__1 | -
Galactonate dehydratase | D-Galactonate => H2O + 2-Dehydro-3-deoxy-D-galactonate | cytoplasm | 4.2.1.140, 4.2.1.6 | G_AMH05219__46__1 | -
2-dehydro-3-deoxygalactonokinase | ATP + 2-Dehydro-3-deoxy-D-galactonate => H+ + ADP + 2-Dehydro-3-deoxy-D-galactonate 6-phosphate | cytoplasm | 2.7.1.58, 2.7.1.178 | G_AMH05217__46__1 | -
UDPglucose pyrophosphohydrolase | H2O + UDPglucose => 2 H+ + D-Glucose 1-phosphate + UMP | periplasm | 3.6.1.8, 3.6.1.45, 3.6.1.9 | G_AMH06904__46__2 | -
2,5-diketo-D-gluconate reductase (NADH) | H+ + 2,5-diketo-D-gluconate + Nicotinamide adenine dinucleotide - reduced => Nicotinamide adenine dinucleotide + 5-Dehydro-D-gluconate | cytoplasm | - | G_AUZ18366__46__1 | -
Galactarate dehydratase | D-Galactarate => 5-Dehydro-4-deoxy-D-glucarate + H2O | cytoplasm | 4.2.1.42 | G_AMH07140__46__1 | -
5-dehydro-4-deoxyglucarate aldolase | 5-Dehydro-4-deoxy-D-glucarate => 2-Hydroxy-3-oxopropanoate + Pyruvate | cytoplasm | 4.1.2.20 | G_AUZ18468__46__1 | -
2,5-diketo-D-gluconate reductase (NADPH) | H+ + 2,5-diketo-D-gluconate + Nicotinamide adenine dinucleotide phosphate - reduced => Nicotinamide adenine dinucleotide phosphate + 5-Dehydro-D-gluconate | cytoplasm | 1.1.1.215 | G_AUZ18366__46__1 | -
Galactitol-1-phosphate dehydrogenase | Nicotinamide adenine dinucleotide + Galactitol 1-phosphate <=> H+ + D-Tagatose 6-phosphate + Nicotinamide adenine dinucleotide - reduced | cytoplasm | 1.1.1.251 | G_AUZ19374__46__1 | -
Altronate hydrolase | D-Altronate => 2-Dehydro-3-deoxy-D-gluconate + H2O | cytoplasm | 4.2.1.7 | G_AMH07140__46__1 | -
2 deoxyglucose 6 phosphatase | 2 Deoxy D glucose 6 phosphate + H2O => Phosphate + 2 Deoxy D glucose | cytoplasm | 3.1.3.68 | G_AMH04077__46__1 | -
Erythrose-4-phosphate phosphatase | D-Erythrose 4-phosphate + H2O => Phosphate + D-erythrose | cytoplasm | - | G_AMH04077__46__1 | -
Ribulose-5-Phosphate Phosphatase | D-Ribulose 5-phosphate + H2O => D-Ribulose + Phosphate | cytoplasm | - | G_AMH04077__46__1 | -
D-fructose 1-phosphate phosphatase | D-Fructose 1-phosphate + H2O => D-Fructose + Phosphate | cytoplasm | - | G_AMH04077__46__1 | -
3-sulfolactaldehyde reductase | Sulpholactaldehyde + H+ + Nicotinamide adenine dinucleotide - reduced => Nicotinamide adenine dinucleotide + 2,3-Dihydroxypropane-1-sulfonate | cytoplasm | - | G_AUZ20074__46__1 | -
Phenylpropanoate Dioxygenase | H+ + O2 + Phenylpropanoate + Nicotinamide adenine dinucleotide - reduced => Nicotinamide adenine dinucleotide + Cis-3-(3-carboxyethyl)-3,5-cyclohexadiene-1,2-diol | cytoplasm | 1.14.12.19 | G_AMH06089__46__1 and G_AMH05883__46__1 and G_AUZ20205__46__1 | -
2,3-dihydroxyphenylpropionate dehydrogenase | Nicotinamide adenine dinucleotide + Cis-3-(3-carboxyethyl)-3,5-cyclohexadiene-1,2-diol => H+ + 3-(2,3-Dihydroxyphenyl)propanoate + Nicotinamide adenine dinucleotide - reduced | cytoplasm | 1.3.1.87 | G_AUZ19019__46__1 | -
Cinnamate dioxygenase | H+ + O2 + Trans-Cinnamate + Nicotinamide adenine dinucleotide - reduced => Nicotinamide adenine dinucleotide + Cis-3-(3-carboxyethenyl)-3,5-cyclohexadiene-1,2-diol | cytoplasm | 1.14.12.19 | G_AMH06089__46__1 and G_AMH05883__46__1 and G_AUZ20205__46__1 | -
2,3-dihydroxycinnamate dehydrogenase | Nicotinamide adenine dinucleotide + Cis-3-(3-carboxyethenyl)-3,5-cyclohexadiene-1,2-diol => H+ + 2,3-dihydroxicinnamic acid + Nicotinamide adenine dinucleotide - reduced | cytoplasm | 1.3.1.87 | G_AUZ19019__46__1 | -
Hydroxyphenylacetyl-CoA thioesterase | 3,4-dihydroxyphenylacetyl-CoA + H2O => H+ + 3-4-Dihydroxyphenylacetate + Coenzyme A | cytoplasm | - | G_AUZ19752__46__1 | -
Propane-1,2-diol:NADP+ 1-oxidoreductase | H+ + Nicotinamide adenine dinucleotide phosphate - reduced + D-Lactaldehyde => (R)-Propane-1,2-diol + Nicotinamide adenine dinucleotide phosphate | cytoplasm | 1.1.1 | G_AUZ18533__46__1 | -
L-rhamnonate dehydratase | L-rhamnonate <=> 2-dehydro-3-deoxy-L-rhamnonate + H2O | cytoplasm | - | G_AUZ18682__46__1 | -
Gamma-glutamyl-gamma-aminobutyric acid hydrolase | Gamma-glutamyl-gamma aminobutyric acid + H2O => L-Glutamate + 4-Aminobutanoate | cytoplasm | 3.5.1.94 | - | -
Gamma glutamyl putrescine synthase | ATP + L-Glutamate + Putrescine => H+ + ADP + Phosphate + Gamma-glutamyl-putrescine | cytoplasm | 6.3.1.11 | G_AMH05530__46__1 | -
Gamma glutamyl putrescine oxidase | O2 + Gamma-glutamyl-putrescine + H2O => Ammonium + Hydrogen peroxide + Gamma-glutamyl-gamma-butyraldehyde | cytoplasm | - | G_AMH04686__46__1 | -
Gamma-glutamyl-gamma aminobutyric acid dehydrogenase | Nicotinamide adenine dinucleotide phosphate + H2O + Gamma-glutamyl-gamma-butyraldehyde <=> Gamma-glutamyl-gamma aminobutyric acid + 2 H+ + Nicotinamide adenine dinucleotide phosphate - reduced | cytoplasm | 1.2.1.- | G_AMH04690__46__2 or G_AUZ19309__46__1 or G_AUZ19309__46__1 or G_AUZ19309__46__1 or G_AUZ19750__46__1 or G_AMH06677__46__1 or G_AUZ18995__46__1 or G_AUZ19153__46__1 | -

Genes: G_AMH06702__46__1, G_AUZ18601__46__1, G_AMH06060__46__1, G_AMH05864__46__1, G_AUZ18440__46__1, G_AUZ18600__46__1, G_AUZ18938__46__1, G_AUZ19065__46__1, G_AUZ18533__46__1, G_AMH05791__46__1, G_AMH05080__46__1, G_AMH07069__46__2, G_AUZ19152__46__1, G_AUZ18468__46__1, G_AUZ19375__46__1, G_AMH06094__46__1, G_AMH04559__46__1, G_AUZ18932__46__1, G_AMH05205__46__1, G_AUZ19019__46__1, G_AMH04825__46__1, G_AUZ18572__46__1, G_AMH06315__46__1, G_AMH06316__46__1, G_AMH04848__46__1, G_AMH05767__46__1, G_AUZ19020__46__1, G_AUZ19180__46__1, G_AMH05771__46__1, G_AMH05821__46__1, G_AMH05830__46__1, G_AMH05988__46__1, G_AUZ20479__46__1, G_AUZ18366__46__1, G_AUZ18472__46__1, G_AMH04878__46__1, G_AMH06023__46__1, G_AMH05004__46__1, G_AMH06709__46__1, G_AMH05329__46__1, G_AMH06309__46__1, G_AMH06307__46__1, G_AMH07103__46__1, G_AMH07305__46__1, G_AMH06330__46__1, G_AUZ19030__46__1, G_AMH07236__46__1, G_AMH04877__46__1, G_AMH05091__46__1, G_AUZ19342__46__1, G_AMH05552__46__1, G_AUZ18647__46__1, G_AMH04690__46__2, G_AUZ19309__46__1, G_AUZ19750__46__1, G_AMH06677__46__1, G_AUZ18995__46__1, G_AUZ19153__46__1, G_AUZ19753__46__1, G_AMH06600__46__1, G_AMH05991__46__1, G_AUZ18620__46__1, G_AUZ19273__46__1, G_AMH06585__46__1, G_AUZ19512__46__1, G_AMH05768__46__1, G_AMH04725__46__2, G_AUZ19700__46__1, G_AUZ19771__46__1, G_AMH06820__46__1, G_AMH04686__46__1, G_AUZ18981__46__1, G_AUZ19524__46__1, G_AUZ19374__46__1, G_AMH07052__46__1, G_AUZ18966__46__1, G_AMH06772__46__1, G_AMH04971__46__1, G_AUZ19403__46__1, G_AUZ19751__46__1, G_AMH04557__46__1, G_AMH05798__46__1, G_AMH05799__46__1, G_AMH05879__46__1, G_AMH06049__46__1, G_AUZ19529__46__1, G_AMH06777__46__1, G_AUZ18317__46__1, G_AUZ18423__46__1, G_AMH04571__46__1, G_AMH04578__46__1, G_AMH04821__46__1, G_AMH07518__46__2, G_AMH05997__46__1, G_AUZ18840__46__1, G_AMH04611__46__1, G_AUZ18975__46__1, G_AMH06341__46__1, G_AUZ19190__46__1, G_AMH06951__46__1, G_AMH04381__46__1, G_AMH06190__46__1, G_AMH04853__46__1, G_AMH04850__46__1, G_AMH06396__46__1, G_AMH04363__46__1, G_AUZ18571__46__1, G_AMH05270__46__1, G_AMH05801__46__1, G_AMH07541__46__1, G_AUZ18611__46__1, G_AMH04757__46__1, G_AMH05644__46__1, G_AMH05800__46__1, G_AMH06329__46__1, G_AUZ20084__46__1, G_AMH06471__46__1, G_AMH06470__46__1, G_AUZ19805__46__1, G_AUZ18757__46__1, G_AMH06394__46__1, G_AMH06324__46__1, G_AMH05530__46__1, G_AMH05304__46__1, G_AMH06037__46__1, G_AMH05313__46__1, G_AUZ18625__46__1, G_AMH04696__46__1, G_AMH05219__46__1, G_AMH06904__46__2, G_AMH05217__46__1, G_AMH05218__46__1, G_AUZ19376__46__1, G_AUZ18917__46__1, G_AUZ18553__46__1, G_AMH07140__46__1, G_AMH04761__46__1, G_AMH04077__46__1, G_AMH04453__46__1, G_AMH04529__46__1, G_AMH06681__46__2, G_AUZ20074__46__1, G_AMH06016__46__1, G_AMH06089__46__1, G_AMH05883__46__1, G_AUZ20205__46__1, G_AUZ19752__46__1, G_AUZ20006__46__1, G_AMH06961__46__1, G_AUZ18682__46__1